One subsystem of The Consensus Genome-Scale Metabolic Model of Yeast (hongzhonglu/digital_cell_course), a genome-scale metabolic model of Saccharomyces cerevisiae S288C: 9 reactions.

reaction | equation | compartment | EC | gene rule | PMID
lipid pseudoreaction - merge | lipid backbone + lipid chain → lipid | cytoplasm | - | - | 18687109
biomass pseudoreaction | 55.3 ATP + 55.3 H2O + lipid + protein + carbohydrate + RNA + DNA + cofactor + ion → 55.3 ADP + biomass + 55.3 H+ + 55.3 phosphate | cytoplasm | - | - | -
non-growth associated maintenance reaction | ATP + H2O → ADP + H+ + phosphate | cytoplasm | - | - | -
protein pseudoreaction | 0.527012 Ala-tRNA(Ala) + 0.184592 Arg-tRNA(Arg) + 0.11682 Asn-tRNA(Asn) + 0.341731 Asp-tRNA(Asp) + 0.00758126 Cys-tRNA(Cys) + 0.12107 Gln-tRNA(Gln) + 0.34667 Glu-tRNA(Glu) + 0.333575 Gly-tRNA(Gly) + 0.0761572 His-tRNA(His) + 0.22135 Ile-tRNA(Ile) + 0.340467 Leu-tRNA(Leu) + 0.328751 Lys-tRNA(Lys) + 0.0582379 Met-tRNA(Met) + 0.153808 Phe-tRNA(Phe) + 0.189187 Pro-tRNA(Pro) + 0.212964 Ser-tRNA(Ser) + 0.219857 Thr-tRNA(Thr) + 0.0326224 Trp-tRNA(Trp) + 0.117165 Tyr-tRNA(Tyr) + 0.30394 Val-tRNA(Val) → 0.527012 tRNA(Ala) + 0.184592 tRNA(Arg) + 0.11682 tRNA(Asn) + 0.341731 tRNA(Asp) + 0.00758126 tRNA(Cys) + 0.12107 tRNA(Gln) + 0.34667 tRNA(Glu) + 0.333575 tRNA(Gly) + 0.0761572 tRNA(His) + 0.22135 tRNA(Ile) + 0.340467 tRNA(Leu) + 0.328751 tRNA(Lys) + 0.0582379 tRNA(Met) + 0.153808 tRNA(Phe) + 0.189187 tRNA(Pro) + 0.212964 tRNA(Ser) + 0.219857 tRNA(Thr) + 0.0326224 tRNA(Trp) + 0.117165 tRNA(Tyr) + 0.30394 tRNA(Val) + protein | cytoplasm | - | - | -
carbohydrate pseudoreaction | 0.748515 (1->3)-beta-D-glucan [cell envelope] + 0.250092 (1->6)-beta-D-glucan [cell envelope] + 0.361415 glycogen [cytoplasm] + 0.71094 mannan [cytoplasm] + 0.138276 trehalose [cytoplasm] → carbohydrate [cytoplasm] | several | - | - | -
RNA pseudoreaction | 0.0445348 AMP + 0.0432762 CMP + 0.0445348 GMP + 0.0579921 UMP → RNA | cytoplasm | - | - | -
DNA pseudoreaction | 0.0036 dAMP + 0.0024 dCMP + 0.0024 dGMP + 0.0036 dTMP → DNA | cytoplasm | - | - | -
cofactor pseudoreaction | 0.00019 CoA + 1e-05 FAD + 0.00265 NAD + 0.00015 NADH + 0.00057 NADP(+) + 0.0027 NADPH + 0.00099 riboflavin + 1.2e-06 TDP + 6.34e-05 THF + 1e-06 heme a → cofactor | cytoplasm | - | - | -
ion pseudoreaction | 3.04e-05 iron(2+) + 0.00363 potassium + 0.00397 sodium + 0.02 sulphate + 0.00129 chloride + 0.00273 Mn(2+) + 0.000748 Zn(2+) + 0.000217 Ca(2+) + 0.00124254 Mg(2+) + 0.000659 Cu2(+) → ion | cytoplasm | - | - | -

Subsystem: Growth